Carbon fixation pathways in prokaryotes - Acinetobacter baumannii 1656-2
KEGG pathway abx00720
Organism: Acinetobacter baumannii 1656-2 (Prokaryotes > Bacteria > other Gammaproteobacteria > Acinetobacter)
Projected from a reference pathway through KEGG orthologs, so not all of it need apply to this organism.
Class: Metabolism > Energy metabolism

Phosphate acetyltransferase-acetate kinase pathway, acetyl-CoA => acetate (module M00579, complete in this genome):
1) Acetyl-CoA <=> Acetyl phosphate. Acetyl-CoA + Orthophosphate <=> CoA + Acetyl phosphate (R00230, EC 2.3.1.8). Catalysed by phosphate acetyltransferase: ABK1_0524.
2) Acetyl phosphate <=> Acetate. ATP + Acetate <=> ADP + Acetyl phosphate (R00315, EC 2.7.2.1). Catalysed by acetate kinase: ABK1_0525.

Reductive citrate cycle (Arnon-Buchanan cycle) (module M00173, partly present):
1) Acetyl-CoA => Pyruvate. Reaction R01196 or R10866. No gene is listed for this step.
2) Pyruvate => Phosphoenolpyruvate. ATP + Pyruvate + H2O <=> AMP + Phosphoenolpyruvate + Orthophosphate (R00199, EC 2.7.9.2). Catalysed by pyruvate, water dikinase: ABK1_1323.
3) Phosphoenolpyruvate => Oxaloacetate. Orthophosphate + Oxaloacetate <=> H2O + Phosphoenolpyruvate + CO2 (R00345, EC 4.1.1.31). Catalysed by phosphoenolpyruvate carboxylase: ABK1_3703.
4) Oxaloacetate => (S)-Malate. (S)-Malate + NAD+ <=> Oxaloacetate + NADH + H+ (R00342, EC 1.1.1.37). Catalysed by malate dehydrogenase: ABK1_3272.
5) (S)-Malate <=> Fumarate. (S)-Malate <=> Fumarate + H2O (R01082, EC 4.2.1.2). Catalysed by fumarate hydratase, class I: ABK1_0523; fumarate hydratase, class II: ABK1_2577.
6) Fumarate <=> Succinate. Quinone + Succinate <=> Hydroquinone + Fumarate (R02164, EC 1.3.5.1). Catalysed by succinate dehydrogenase flavoprotein subunit: ABK1_3011; succinate dehydrogenase iron-sulfur subunit: ABK1_3010; succinate dehydrogenase cytochrome b subunit: ABK1_3013; succinate dehydrogenase membrane anchor subunit: ABK1_3012.
7) Succinate => Succinyl-CoA. ATP + Succinate + CoA <=> ADP + Orthophosphate + Succinyl-CoA (R00405, EC 6.2.1.5). Catalysed by succinyl-CoA synthetase alpha subunit: ABK1_3005; succinyl-CoA synthetase beta subunit: ABK1_3006.
8) Succinyl-CoA => 2-Oxoglutarate. Reaction R01197. No gene is listed for this step.
9) 2-Oxoglutarate => Isocitrate. Isocitrate + NADP+ <=> 2-Oxoglutarate + CO2 + NADPH + H+ (R00267, EC 1.1.1.42). Catalysed by isocitrate dehydrogenase: ABK1_2807, ABK1_2809.
10) Isocitrate => cis-Aconitate. Isocitrate <=> cis-Aconitate + H2O (R01900, EC 4.2.1.3). Catalysed by aconitate hydratase: ABK1_0597; aconitate hydratase 2 / 2-methylisocitrate dehydratase: ABK1_1410.
11) cis-Aconitate => Citrate. Citrate <=> cis-Aconitate + H2O (R01325, EC 4.2.1.3). Catalysed by aconitate hydratase: ABK1_0597; aconitate hydratase 2 / 2-methylisocitrate dehydratase: ABK1_1410.
12) Citrate => (3S)-Citryl-CoA. Reaction R01322. No gene is listed for this step.
13) (3S)-Citryl-CoA => Oxaloacetate + Acetyl-CoA. Reaction R00354. No gene is listed for this step.

Further reactions:
Acetyl-CoA => Malonyl-CoA. ATP + Acetyl-CoA + HCO3- <=> ADP + Orthophosphate + Malonyl-CoA (R00742, EC 6.4.1.2). Catalysed by acetyl-CoA carboxylase, biotin carboxylase subunit: ABK1_2601; acetyl-CoA carboxylase carboxyl transferase subunit alpha: ABK1_0648; acetyl-CoA carboxylase carboxyl transferase subunit beta: ABK1_3169; acetyl-CoA carboxylase biotin carboxyl carrier protein: ABK1_2600.
Acetoacetyl-CoA => Acetyl-CoA. 2 Acetyl-CoA <=> CoA + Acetoacetyl-CoA (R00238, EC 2.3.1.9). Catalysed by acetyl-CoA C-acetyltransferase: ABK1_2226, ABK1_3143, ABK1_3153, ABK1_1479.
10-Formyltetrahydrofolate => 5,10-Methenyltetrahydrofolate. 5,10-Methenyltetrahydrofolate + H2O <=> 10-Formyltetrahydrofolate + H+ (R01655, EC 3.5.4.9). Catalysed by methylenetetrahydrofolate dehydrogenase (NADP+) / methenyltetrahydrofolate cyclohydrolase: ABK1_2973.
5,10-Methenyltetrahydrofolate => 5,10-Methylenetetrahydrofolate. 5,10-Methylenetetrahydrofolate + NADP+ <=> 5,10-Methenyltetrahydrofolate + NADPH (R01220, EC 1.5.1.5). Catalysed by methylenetetrahydrofolate dehydrogenase (NADP+) / methenyltetrahydrofolate cyclohydrolase: ABK1_2973.
5,10-Methylenetetrahydrofolate => 5-Methyltetrahydrofolate. 5-Methyltetrahydrofolate + NAD+ <=> 5,10-Methylenetetrahydrofolate + NADH + H+ (R07168, EC 1.5.1.54). Catalysed by methylenetetrahydrofolate reductase (NADH): ABK1_1152, ABK1_2327.
Acetate => Acetyl-CoA. ATP + Acetate + CoA <=> AMP + Diphosphate + Acetyl-CoA (R00235, EC 6.2.1.1). Catalysed by acetyl-CoA synthetase: ABK1_0137, ABK1_1342, ABK1_3555.

Modules complete in this genome:
Phosphate acetyltransferase-acetate kinase pathway, acetyl-CoA => acetate (M00579)
